Path2Models BMID000000141129: Propanoate metabolism
Organism: Meiothermus silvanus (strain ATCC 700542 / DSM 9946 / VI-R2)
20 reactions and 26 genes.
The model assigns no subsystems; reactions are grouped by the KEGG pathway of their KEGG reaction, so a group may be only a fragment of its pathway. Arrows are two-way because the pipeline did not curate directions.

- CoA + acetoacetyl-CoA(4-) ⇌ 2 acetyl-CoA(4-) in the intracellular. Acetyl-CoA:acetyl-CoA C-acetyltransferase (EC 2.3.1.16, 2.3.1.9), encoded by Mesil_1611 or Mesil_2321.
- CoA + 3-oxopropanoate + NAD(+) ⇌ NADH(2-) + CO(2) + acetyl-CoA(4-) in the intracellular. 3-Oxopropanoate:NAD+ oxidoreductase (decarboxylating, CoA-acetylating) (EC 1.2.1.-, 1.2.1.18, 1.2.1.27), encoded by Mesil_1872.
- CO(2) + acetyl-CoA(4-) + NADPH ⇌ CoA + 3-oxopropanoate + NADP(+) in the intracellular. 3-Oxopropanoate:NADP+ oxidoreductase (decarboxylating, CoA-acetylating) (EC 1.2.1.-, 1.2.1.18), encoded by Mesil_1872.
- 3-oxopropanoate + L-glutamate ⇌ beta-alanine zwitterion + 2-oxoglutarate in the intracellular. beta-alanine:2-oxoglutarate aminotransferase (EC 2.6.1.19, 2.6.1.55), encoded by Mesil_1870 or Mesil_1796 or Mesil_2400.
- 3-oxopropanoate + L-alanine zwitterion ⇌ beta-alanine zwitterion + pyruvate in the intracellular. L-Alanine:3-oxopropanoate aminotransferase (EC 2.6.1.18), encoded by Mesil_1796 or Mesil_1870 or Mesil_2400.
- H(+) + malonyl-CoA(5-) + NADPH ⇌ CoA + 3-oxopropanoate + NADP(+) in the intracellular. 3-oxopropanoate:NADP+ oxidoreductase (CoA-malonylating) (EC 1.2.1.-, 1.2.1.18, 1.2.1.75), encoded by Mesil_1872.
- H(+) + malonyl-CoA(5-) + ADP + phosphate ⇌ acetyl-CoA(4-) + ATP + bicarbonate in the intracellular. Acetyl-CoA:carbon-dioxide ligase (ADP-forming) (EC 6.4.1.2), encoded by Mesil_0193 or Mesil_0194 or Mesil_2027 or Mesil_2028.
- CoA + NAD(+) + (S)-methylmalonate semialdehyde ⇌ NADH(2-) + CO(2) + propionyl-CoA(4-) in the intracellular. (S)-Methylmalonate semialdehyde:NAD+ oxidoreductase (CoA-propanoylating) (EC 1.2.1.27), encoded by Mesil_1872.
- H(+) + NADH(2-) + (R)-methylmalonyl-CoA(5-) ⇌ CoA + NAD(+) + (S)-methylmalonate semialdehyde in the intracellular. 3-Oxopropanoate:NAD+ oxidoreductase (decarboxylating, CoA-acetylating) (EC 1.2.1.18), encoded by Mesil_1872.
- H(+) + NADH(2-) + propanal ⇌ propan-1-ol + NAD(+) in the intracellular. Propane-1,3-diol:NAD+ 1-oxidoreductase (EC 1.1.1.1, 1.1.1.202), encoded by MetaCyc_GJ9Q_2904_MONOMER.
- H(+) + AMP + propionyl-CoA(4-) ⇌ CoA + propanoyl-AMP(1-) in the intracellular. Propionyladenylate:CoA propionyltransferase (EC 6.2.1.1, 6.2.1.17), encoded by Mesil_1441 or Mesil_1587 or Mesil_1588.
- H(+) + ATP + propionate ⇌ diphosphate(3-) + propanoyl-AMP(1-) in the intracellular. ATP:propanoate adenylyltransferase (EC 2.8.3.1, 6.2.1.1, 6.2.1.17), encoded by Mesil_1441 or Mesil_1587 or Mesil_1588.
- Electron-transferring flavoprotein + propionyl-CoA(4-) ⇌ a reduced electron-transfer flavoprotein + acryloyl-CoA(4-) in the intracellular. Propanoyl-CoA:(acceptor) 2,3-oxidoreductase (EC 1.3.8.7, 1.3.99.3), encoded by Mesil_0298.
- H2O + acryloyl-CoA(4-) ⇌ 3-hydroxypropanoyl-CoA(4-) in the intracellular. 3-Hydroxypropionyl-CoA hydro-lyase (EC 4.2.1.116, 4.2.1.17), encoded by Mesil_1709 or Mesil_3006.
- methylglyoxal + phosphate ⇌ glycerone phosphate in the intracellular. glycerone-phosphate phosphate-lyase (methylglyoxal-forming) (EC 4.2.3.3), encoded by Mesil_1163 or MetaCyc_GJ9Q_1181_MONOMER.
- ATP + propionate ⇌ propanoyl phosphate + ADP in the intracellular. ATP:propanoate phosphotransferase (EC 2.7.2.1, 2.7.2.15), encoded by Mesil_1981.
- ADP + phosphate + succinyl-CoA(5-) ⇌ CoA + succinate(2-) + ATP in the intracellular. Succinate:CoA ligase (ADP-forming) (EC 6.2.1.4, 6.2.1.5), encoded by Mesil_2178 or Mesil_2179.
- H(+) + CoA + succinate(2-) + GTP ⇌ GDP(2-) + phosphate + succinyl-CoA(5-) in the intracellular. Succinate:CoA ligase (GDP-forming) (EC 6.2.1.4), encoded by Mesil_2178 or Mesil_2179.
- succinyl-CoA(5-) ⇌ (R)-methylmalonyl-CoA(5-) in the intracellular. (R)-Methylmalonyl-CoA CoA-carbonylmutase (EC 5.4.99.2), encoded by Mesil_1549 or Mesil_1715 or Mesil_1720.
- (R)-methylmalonyl-CoA(5-) ⇌ (S)-methylmalonyl-CoA(5-) in the intracellular. Methylmalonyl-CoA epimerase (EC 5.1.99.1), encoded by Mesil_0680.